Pyrimidine metabolism - Blattabacterium sp. (Blatta orientalis)
KEGG pathway bbq00240
Organism: Blattabacterium sp. (Blatta orientalis) (Prokaryotes > Bacteria > Bacteroidota > Blattabacterium)
Derived from the reference map by orthology, which does not show that the pathway is active here.
Class: Metabolism > Nucleotide metabolism

[Pyrimidine ribonucleotide biosynthesis, UMP => UDP/UTP,CDP/CTP (module M00052, complete in this genome)]
1. UMP <=> UDP. ATP + UMP <=> ADP + UDP (R00158, EC 2.7.4.22). Catalysed by uridylate kinase: BLBBOR_122.
2. UDP <=> UTP. ATP + UDP <=> ADP + UTP (R00156, EC 2.7.4.6). Catalysed by nucleoside-diphosphate kinase: BLBBOR_449.
3. UTP => CTP. ATP + UTP + Ammonia <=> ADP + Orthophosphate + CTP (R00571, EC 6.3.4.2). Catalysed by CTP synthase: BLBBOR_223. Alternatively: ATP + UTP + L-Glutamine + H2O <=> ADP + Orthophosphate + CTP + L-Glutamate (R00573, EC 6.3.4.2). Catalysed by CTP synthase: BLBBOR_223.
4. CTP <=> CDP. ATP + CDP <=> ADP + CTP (R00570, EC 2.7.4.6). Catalysed by nucleoside-diphosphate kinase: BLBBOR_449.

[Deoxyribonucleotide biosynthesis, ADP/GDP/CDP/UDP => dATP/dGTP/dCTP/dUTP (module M00053, complete in this genome)]
1. ADP => dADP. dADP + Thioredoxin disulfide + H2O <=> Thioredoxin + ADP (R02017, EC 1.17.4.1). Catalysed by ribonucleoside-diphosphate reductase alpha chain: BLBBOR_309; ribonucleoside-diphosphate reductase beta chain: BLBBOR_p006.
2. dADP => dATP. ATP + dADP <=> ADP + dATP (R01137, EC 2.7.4.6). Catalysed by nucleoside-diphosphate kinase: BLBBOR_449.
3. New starting compound: GDP => dGDP. dGDP + Thioredoxin disulfide + H2O <=> GDP + Thioredoxin (R02019, EC 1.17.4.1). Catalysed by ribonucleoside-diphosphate reductase alpha chain: BLBBOR_309; ribonucleoside-diphosphate reductase beta chain: BLBBOR_p006.
4. dGDP => dGTP. ATP + dGDP <=> ADP + dGTP (R01857, EC 2.7.4.6). Catalysed by nucleoside-diphosphate kinase: BLBBOR_449.
5. New starting compound: CDP => dCDP. dCDP + Thioredoxin disulfide + H2O <=> Thioredoxin + CDP (R02024, EC 1.17.4.1). Catalysed by ribonucleoside-diphosphate reductase alpha chain: BLBBOR_309; ribonucleoside-diphosphate reductase beta chain: BLBBOR_p006.
6. dCDP <=> dCTP. ATP + dCDP <=> ADP + dCTP (R02326, EC 2.7.4.6). Catalysed by nucleoside-diphosphate kinase: BLBBOR_449.
7. New starting compound: UDP => dUDP. dUDP + Thioredoxin disulfide + H2O <=> Thioredoxin + UDP (R02018, EC 1.17.4.1). Catalysed by ribonucleoside-diphosphate reductase alpha chain: BLBBOR_309; ribonucleoside-diphosphate reductase beta chain: BLBBOR_p006.
8. dUDP <=> dUTP. ATP + dUDP <=> ADP + dUTP (R02331, EC 2.7.4.6). Catalysed by nucleoside-diphosphate kinase: BLBBOR_449.

[Pyrimidine deoxyribonucleotide biosynthesis, UDP => dTTP (module M00938, partly present)]
1. UDP => dUDP. Reaction R02018 (BLBBOR_309, BLBBOR_p006), as in step 7 of module M00053.
2. dUDP <=> dUTP. Reaction R02331 (BLBBOR_449), as in step 8 of module M00053.
3. dUTP => dUMP. dUTP + H2O <=> dUMP + Diphosphate (R02100, EC 3.6.1.23). Catalysed by dUTP diphosphatase: BLBBOR_p003.
4. dUMP => dTMP. dUMP + 5,10-Methylenetetrahydrofolate <=> Dihydrofolate + dTMP (R02101, EC 2.1.1.45). Catalysed by thymidylate synthase: BLBBOR_495.
5. dTMP => dTDP. Reaction R02094. No gene is listed for this step.
6. dTDP <=> dTTP. ATP + dTDP <=> ADP + dTTP (R02093, EC 2.7.4.6). Catalysed by nucleoside-diphosphate kinase: BLBBOR_449.

[Further reactions]
L-Glutamine => Carbamoyl phosphate. 2 ATP + L-Glutamine + HCO3- + H2O <=> 2 ADP + Orthophosphate + L-Glutamate + Carbamoyl phosphate (R00575, EC 6.3.5.5). Catalysed by carbamoyl-phosphate synthase large subunit: BLBBOR_316; carbamoyl-phosphate synthase small subunit: BLBBOR_315.
(S)-Dihydroorotate <=> Orotate. (S)-Dihydroorotate + Fumarate <=> Orotate + Succinate (R01867, EC 1.3.98.1). Catalysed by dihydroorotate dehydrogenase (fumarate): BLBBOR_510.
Orotate + 5-Phospho-alpha-D-ribose 1-diphosphate <=> Orotidine 5'-phosphate. Orotidine 5'-phosphate + Diphosphate <=> Orotate + 5-Phospho-alpha-D-ribose 1-diphosphate (R01870, EC 2.4.2.10). Catalysed by uridine monophosphate synthetase: BLBBOR_509.
Orotidine 5'-phosphate => UMP. Orotidine 5'-phosphate <=> UMP + CO2 (R00965, EC 4.1.1.23). Catalysed by uridine monophosphate synthetase: BLBBOR_509.
UMP => Uridine. UMP + H2O <=> Uridine + Orthophosphate (R00963, EC 3.1.3.5). Catalysed by 5'/3'-nucleotidase: BLBBOR_487.
dUMP => Deoxyuridine. dUMP + H2O <=> Deoxyuridine + Orthophosphate (R02102, EC 3.1.3.5). Catalysed by 5'/3'-nucleotidase: BLBBOR_487.
dTMP => Thymidine. dTMP + H2O <=> Thymidine + Orthophosphate (R01569, EC 3.1.3.5). Catalysed by 5'/3'-nucleotidase: BLBBOR_487.
Cytosine => Uracil. Cytosine + H2O <=> Uracil + Ammonia (R00974, EC 3.5.4.1). Catalysed by cytosine/creatinine deaminase: BLBBOR_352.
CMP => Cytidine. CMP + H2O <=> Cytidine + Orthophosphate (R00511, EC 3.1.3.5). Catalysed by 5'/3'-nucleotidase: BLBBOR_487.
CMP <=> CDP. ATP + CMP <=> ADP + CDP (R00512, EC 2.7.4.25). Catalysed by CMP/dCMP kinase: BLBBOR_060.
dCMP => dUMP. dCMP + H2O <=> dUMP + Ammonia (R01663, EC 3.5.4.12). Catalysed by dCMP deaminase: BLBBOR_502.
dCMP => Deoxycytidine. dCMP + H2O <=> Deoxycytidine + Orthophosphate (R01664, EC 3.1.3.5). Catalysed by 5'/3'-nucleotidase: BLBBOR_487.
dCMP <=> dCDP. ATP + dCMP <=> ADP + dCDP (R01665, EC 2.7.4.25). Catalysed by CMP/dCMP kinase: BLBBOR_060.
2'-Deoxy-5-hydroxymethylcytidine-5'-diphosphate => 2'-Deoxy-5-hydroxymethylcytidine-5'-triphosphate. 2'-Deoxy-5-hydroxymethylcytidine-5'-diphosphate + ATP <=> 2'-Deoxy-5-hydroxymethylcytidine-5'-triphosphate + ADP (R00139, EC 2.7.4.6). Catalysed by nucleoside-diphosphate kinase: BLBBOR_449.
5-Methylcytosine => Thymine. 5-Methylcytosine + H2O <=> Thymine + Ammonia (R01411, EC 3.5.4.1). Catalysed by cytosine/creatinine deaminase: BLBBOR_352.
3'-UMP => Uridine. 3'-UMP + H2O <=> Uridine + Orthophosphate (R01877, EC 3.1.3.6). Catalysed by 5'/3'-nucleotidase: BLBBOR_487.
3'-CMP => Cytidine. 3'-CMP + H2O <=> Cytidine + Orthophosphate (R02370, EC 3.1.3.6). Catalysed by 5'/3'-nucleotidase: BLBBOR_487.

[Compounds on the reference map, across all species]
UDP; DNA; RNA; CMP; CTP; L-Glutamine; UTP; Urea; beta-Alanine; UMP; Uracil; CDP; 5-Phospho-alpha-D-ribose 1-diphosphate; Carbamoyl phosphate; Thymine; Thymidine; 3-Oxopropanoate; dCMP; Orotate; Uridine; (S)-Dihydroorotate; dTDP; dTMP; dUMP; Cytosine; Malonate; 5,6-Dihydrouracil; N-Carbamoyl-L-aspartate; dCTP; dTTP; dUTP; Cytidine; Deoxyuridine; 2-Deoxy-D-ribose 1-phosphate; dCDP; Barbiturate; Deoxycytidine; 3',5'-Cyclic CMP; 3-Hydroxypropanoate; Orotidine 5'-phosphate; Pseudouridine 5'-phosphate; (R)-3-Amino-2-methylpropanoate; dUDP; 3'-UMP; Carbamate; Pseudouridine; Methylmalonate; 2',3'-Cyclic CMP; 2',3'-Cyclic UMP; 5-Methylcytosine; 3-Ureidopropionate; 5-Hydroxymethyldeoxycytidylate; 5-Methylbarbiturate; 3'-CMP; P1,P4-Bis(5'-uridyl) tetraphosphate; 2'-Deoxy-5-hydroxymethylcytidine-5'-diphosphate; 2'-Deoxy-5-hydroxymethylcytidine-5'-triphosphate; 3-Oxo-3-ureidopropanoate; (Z)-3-Ureidoacrylate peracid; (Z)-3-Peroxyaminoacrylate; Aminoacrylate; Ureidoacrylate; 3-Oxo-3-ureidoisobutyrate; (R)-5,6-Dihydrothymine; (R)-3-Ureidoisobutyrate; 3',5'-Cyclic UMP

[Modules complete in this genome]
Pyrimidine ribonucleotide biosynthesis, UMP => UDP/UTP,CDP/CTP (M00052)
Deoxyribonucleotide biosynthesis, ADP/GDP/CDP/UDP => dATP/dGTP/dCTP/dUTP (M00053)

[Related pathways]
Pentose phosphate pathway; Arginine biosynthesis; Alanine, aspartate and glutamate metabolism; Valine, leucine and isoleucine degradation
